A KEGG organism pathway
Organism: Brucella sp. JSBI001 (Prokaryotes > Bacteria > Alphaproteobacteria > Brucella)
The steps and any description are KEGG's general ones. This genome's genes are matched to them by orthology.
Only part of this genome's gene assignments is listed here.

Reaction sequence 1:
1. Propanoyl-CoA => (S)-Methylmalonyl-CoA. ATP + Propanoyl-CoA + HCO3- <=> ADP + Orthophosphate + (S)-Methylmalonyl-CoA (R01859, EC 6.4.1.3). Catalysed by propionyl-CoA carboxylase beta subunit: LJ361_16380.
2. (S)-Methylmalonyl-CoA <=> (R)-Methylmalonyl-CoA. (R)-Methylmalonyl-CoA <=> (S)-Methylmalonyl-CoA (R02765, EC 5.1.99.1). Catalysed by methylmalonyl-CoA/ethylmalonyl-CoA epimerase: mce (LJ361_04605).
3. (R)-Methylmalonyl-CoA <=> Succinyl-CoA (R00833, EC 5.4.99.2). Catalysed by methylmalonyl-CoA mutase: scpA (LJ361_16390).

Further reactions:
* L-Leucine <=> 4-Methyl-2-oxopentanoate. L-Leucine + 2-Oxoglutarate <=> 4-Methyl-2-oxopentanoate + L-Glutamate (R01090, EC 2.6.1.42). Catalysed by branched-chain amino acid aminotransferase: LJ361_14645.
* Enzyme N6-(dihydrolipoyl)lysine => Enzyme N6-(lipoyl)lysine. Enzyme N6-(dihydrolipoyl)lysine + NAD+ <=> Enzyme N6-(lipoyl)lysine + NADH + H+ (R07618, EC 1.8.1.4). Catalysed by dihydrolipoyl dehydrogenase: lpdA (LJ361_06430), lpdA (LJ361_16085), lpdA (LJ361_21955).
* 3-Methylbutanoyl-CoA => 3-Methylcrotonyl-CoA. 3-Methylbutanoyl-CoA + FAD <=> 3-Methylcrotonyl-CoA + FADH2 (R04095, EC 1.3.8.7). Catalysed by acyl-CoA dehydrogenase: LJ361_18885.
* (S)-2-Methylbutanoyl-CoA => 2-Methylbut-2-enoyl-CoA. (S)-2-Methylbutanoyl-CoA + Acceptor <=> 2-Methylbut-2-enoyl-CoA + Reduced acceptor (R03172, EC 1.3.8.7). Catalysed by acyl-CoA dehydrogenase: LJ361_18885.
* 2-Methylbut-2-enoyl-CoA => (2S,3S)-3-Hydroxy-2-methylbutanoyl-CoA. (2S,3S)-3-Hydroxy-2-methylbutanoyl-CoA <=> 2-Methylbut-2-enoyl-CoA + H2O (R04204, EC 4.2.1.17). Catalysed by enoyl-CoA hydratase: LJ361_22970.
* Acetyl-CoA <=> Acetoacetyl-CoA. 2 Acetyl-CoA <=> CoA + Acetoacetyl-CoA (R00238, EC 2.3.1.9). Catalysed by acetyl-CoA C-acetyltransferase: LJ361_08015.
* 2-Methylpropanoyl-CoA => 2-Methylprop-2-enoyl-CoA. 2-Methylpropanoyl-CoA + Acceptor <=> 2-Methylprop-2-enoyl-CoA + Reduced acceptor (R02661, EC 1.3.8.7). Catalysed by acyl-CoA dehydrogenase: LJ361_18885.
* 2-Methylprop-2-enoyl-CoA => (S)-3-Hydroxyisobutyryl-CoA. 2-Methylprop-2-enoyl-CoA + H2O <=> (S)-3-Hydroxyisobutyryl-CoA (R04224, EC 4.2.1.17). Catalysed by enoyl-CoA hydratase: LJ361_22970.
* (S)-Methylmalonate semialdehyde => Methylmalonate. (S)-Methylmalonate semialdehyde + NAD+ + H2O <=> Methylmalonate + NADH + H+ (R03869, EC 1.2.1.3). Catalysed by aldehyde dehydrogenase (NAD+): LJ361_09420, LJ361_10530.
* 3-Methylcrotonyl-CoA <=> 3-Hydroxyisovaleryl-CoA. 3-Hydroxyisovaleryl-CoA <=> 3-Methylcrotonyl-CoA + H2O (R04137, EC 4.2.1.17). Catalysed by enoyl-CoA hydratase: LJ361_22970.
* L-Valine <=> 3-Methyl-2-oxobutanoic acid. L-Valine + 2-Oxoglutarate <=> 3-Methyl-2-oxobutanoic acid + L-Glutamate (R01214, EC 2.6.1.42). Catalysed by branched-chain amino acid aminotransferase: LJ361_14645.
* L-Isoleucine <=> (S)-3-Methyl-2-oxopentanoic acid. L-Isoleucine + 2-Oxoglutarate <=> (S)-3-Methyl-2-oxopentanoic acid + L-Glutamate (R02199, EC 2.6.1.42). Catalysed by branched-chain amino acid aminotransferase: LJ361_14645.

This pathway is Valine, leucine and isoleucine degradation - Brucella sp. JSBI001.
KEGG pathway bruc00280
Class: Metabolism > Amino acid metabolism

Modules complete in this genome:
* Leucine degradation, leucine => acetoacetate + acetyl-CoA (M00036)
